Pathway: Metabolic pathways - Pyxicephalus adspersus (African bullfrog) (part 4 of 11)
KEGG pathway pads01100
Organism: Pyxicephalus adspersus (African bullfrog) (Eukaryotes > Animals > Amphibians > Anura)
Derived from the reference map by orthology, which does not show that the pathway is active here.
Only part of this genome's gene assignments is listed here.

Histidine degradation, histidine => N-formiminoglutamate => glutamate (module M00045, complete in this genome):
(1) L-Histidine <=> Urocanate. L-Histidine <=> Urocanate + Ammonia (R01168, EC 4.3.1.3). Catalysed by histidine ammonia-lyase: HAL (140323882).
(2) Urocanate <=> 4-Imidazolone-5-propanoate. 4-Imidazolone-5-propanoate <=> Urocanate + H2O (R02914, EC 4.2.1.49). Catalysed by urocanate hydratase: UROC1 (140337022).
(3) 4-Imidazolone-5-propanoate <=> N-Formimino-L-glutamate. 4-Imidazolone-5-propanoate + H2O <=> N-Formimino-L-glutamate (R02288, EC 3.5.2.7). Catalysed by imidazolonepropionase: AMDHD1 (140323880).
(4) N-Formimino-L-glutamate <=> N-Formyl-L-glutamate. Reaction R02286.
(5) N-Formyl-L-glutamate <=> L-Glutamate. Reaction R00525.
  Alternative to steps 4-5: N-Formimino-L-glutamate <=> L-Glutamate. 5-Formiminotetrahydrofolate + L-Glutamate <=> Tetrahydrofolate + N-Formimino-L-glutamate (R02287, EC 2.1.2.5). Catalysed by glutamate formiminotransferase / formiminotetrahydrofolate cyclodeaminase: FTCD (140335657).

Pentose phosphate pathway, non-oxidative phase, fructose-6P => ribose-5P (module M00007, complete in this genome):
(1) D-Fructose 6-phosphate + D-Glyceraldehyde 3-phosphate <=> D-Erythrose 4-phosphate + D-Xylulose 5-phosphate (R01067, EC 2.2.1.1). Catalysed by transketolase: TKT (140337283), 140343403.
(2) D-Erythrose 4-phosphate + D-Fructose 6-phosphate <=> Sedoheptulose 7-phosphate + D-Glyceraldehyde 3-phosphate. Sedoheptulose 7-phosphate + D-Glyceraldehyde 3-phosphate <=> D-Erythrose 4-phosphate + D-Fructose 6-phosphate (R08575, EC 2.2.1.2). Catalysed by transaldolase: TALDO1 (140337842).
(3) Sedoheptulose 7-phosphate + D-Glyceraldehyde 3-phosphate <=> D-Ribose 5-phosphate + D-Xylulose 5-phosphate (R01641, EC 2.2.1.1). Catalysed by transketolase: TKT, 140343403.
(4) D-Xylulose 5-phosphate <=> D-Ribulose 5-phosphate. Reaction R01529.
(5) D-Ribulose 5-phosphate <=> D-Ribose 5-phosphate. D-Ribose 5-phosphate <=> D-Ribulose 5-phosphate (R01056, EC 5.3.1.6). Catalysed by ribose 5-phosphate isomerase A: RPIA (140327511).

Glycine cleavage system (module M00621, complete in this genome):
(1) Glycine + Lipoylprotein <=> [Protein]-S8-aminomethyldihydrolipoyllysine + CO2 (R03425, EC 1.4.4.2). Catalysed by glycine cleavage system P protein (glycine dehydrogenase): GLDC (140326038).
(2) [Protein]-S8-aminomethyldihydrolipoyllysine + Tetrahydrofolate <=> Dihydrolipoylprotein + 5,10-Methylenetetrahydrofolate + Ammonia (R04125, EC 2.1.2.10). Catalysed by glycine cleavage system T protein (aminomethyltransferase): AMT (140336872).
(3) Dihydrolipoylprotein <=> Lipoylprotein. Dihydrolipoylprotein + NAD+ <=> Lipoylprotein + NADH + H+ (R03815, EC 1.8.1.4). Catalysed by dihydrolipoyl dehydrogenase: DLD.
(4) From the substrate of step 2: Glycine + Tetrahydrofolate <=> Ammonia + 5,10-Methylenetetrahydrofolate. Glycine + Tetrahydrofolate + NAD+ <=> 5,10-Methylenetetrahydrofolate + Ammonia + CO2 + NADH + H+ (R01221, EC 1.4.1.27). Catalysed by glycine cleavage system P protein (glycine dehydrogenase): GLDC; dihydrolipoyl dehydrogenase: DLD; glycine cleavage system T protein (aminomethyltransferase): AMT; glycine cleavage system H protein: GCSH (140338577).

Sulfoglycolipids biosynthesis, ceramide/1-alkyl-2-acylglycerol => sulfatide/seminolipid (module M00067, complete in this genome):
(1) N-Acylsphingosine <=> Galactosylceramide. UDP-alpha-D-galactose + N-Acylsphingosine <=> UDP + Galactosylceramide (R01500, EC 2.4.1.47). Catalysed by ceramide galactosyltransferase: UGT8 (140326813).
(2) Galactosylceramide <=> Sulfatide. 3'-Phosphoadenylyl sulfate + Galactosylceramide <=> Adenosine 3',5'-bisphosphate + Sulfatide (R04017, EC 2.8.2.11). Catalysed by galactosylceramide sulfotransferase: GAL3ST1 (140333540).
(3) New starting compound: 1-Alkyl-2-acylglycerol <=> Galactosyl-1-alkyl-2-acylglycerol. 1-Alkyl-2-acylglycerol + UDP-alpha-D-galactose <=> Galactosyl-1-alkyl-2-acylglycerol + UDP (R10804, EC 2.4.1.47). Catalysed by ceramide galactosyltransferase: UGT8.
(4) Galactosyl-1-alkyl-2-acylglycerol <=> Seminolipid. 3'-Phosphoadenylyl sulfate + Galactosyl-1-alkyl-2-acylglycerol <=> Adenosine 3',5'-bisphosphate + Seminolipid (R10805, EC 2.8.2.11). Catalysed by galactosylceramide sulfotransferase: GAL3ST1.

Dermatan sulfate degradation (module M00076, complete in this genome):
(1) Dermatan sulfate <=> (GalNAc)2 (GlcA)1 (LIdoA)1 (S)3. Reaction R07820.
(2) (GalNAc)2 (GlcA)1 (LIdoA)1 (S)3 <=> (GalNAc)2 (GlcA)1 (LIdoA)1 (S)2. G13041 + H2O <=> G13042 + Sulfate (R07821, EC 3.1.6.13). Catalysed by iduronate 2-sulfatase: IDS.
(3) (GalNAc)2 (GlcA)1 (LIdoA)1 (S)2 <=> (GalNAc)2 (GlcA)1 (S)2. G13042 + H2O <=> G12336 + L-Iduronic acid (R07822, EC 3.2.1.76). Catalysed by L-iduronidase: IDUA.
(4) (GalNAc)2 (GlcA)1 (S)2 <=> (GalNAc)2 (GlcA)1 (S)1. G12336 + H2O <=> G13043 + Sulfate (R07823, EC 3.1.6.12). Catalysed by arylsulfatase B: ARSB (140334155).
(5) (GalNAc)2 (GlcA)1 (S)1 <=> DWA-2. G13043 + H2O <=> DWA-2 + N-Acetylgalactosamine (R07824, EC 3.2.1.35). Catalysed by hyaluronoglucosaminidase: 140322116, 140336903, 140336904, 140336905, 140336906, 140337294.

Fatty acid biosynthesis, initiation (module M00082, complete in this genome):
(1) Acetyl-CoA <=> Malonyl-CoA. ATP + Acetyl-CoA + HCO3- <=> ADP + Orthophosphate + Malonyl-CoA (R00742, EC 6.4.1.2). Catalysed by acetyl-CoA carboxylase / biotin carboxylase 2: ACACB (140333601); acetyl-CoA carboxylase / biotin carboxylase 1: ACACA (140338253).
(2) Malonyl-CoA <=> Malonyl-[acyl-carrier protein]. Malonyl-CoA + Acyl-carrier protein <=> CoA + Malonyl-[acyl-carrier protein] (R01626, EC 2.3.1.85). Catalysed by fatty acid synthase, animal type: FASN.
(3) From the substrate of step 1: Acetyl-CoA <=> Acetyl-[acyl-carrier protein]. Acetyl-CoA + Acyl-carrier protein <=> CoA + Acetyl-[acyl-carrier protein] (R01624, EC 2.3.1.85). Catalysed by fatty acid synthase, animal type: FASN.
(4) Acetyl-[acyl-carrier protein] + Malonyl-[acyl-carrier protein] <=> Acetoacetyl-[acp]. Reaction R04355 (FASN, OXSM), as in step 1 of module M00083.

Triacylglycerol biosynthesis (module M00089, complete in this genome):
(1) sn-Glycerol 3-phosphate <=> 1-Acyl-sn-glycerol 3-phosphate. sn-Glycerol 3-phosphate + Acyl-CoA <=> 1-Acyl-sn-glycerol 3-phosphate + CoA (R00851, EC 2.3.1.15). Catalysed by glycerol-3-phosphate O-acyltransferase 1/2: GPAT2 (140324752), GPAM (140339869).
(2) 1-Acyl-sn-glycerol 3-phosphate <=> Phosphatidate. Phosphatidate + CoA <=> 1-Acyl-sn-glycerol 3-phosphate + Acyl-CoA (R02241, EC 2.3.1.51). Catalysed by lysophosphatidate acyltransferase: AGPAT1 (140343744), AGPAT2 (140344022); lysocardiolipin and lysophospholipid acyltransferase: LCLAT1 (140329591); lysophospholipid acyltransferase 1/2: MBOAT2 (140328168), MBOAT1 (140330980), 140337352; lysophosphatidic acid acyltransferase / lysophosphatidylinositol acyltransferase: AGPAT4 (140329032), 140339456; lysophosphatidiate acyltransferase: AGPAT5 (140328661).
(3) Phosphatidate <=> 1,2-Diacyl-sn-glycerol. Phosphatidate + H2O <=> 1,2-Diacyl-sn-glycerol + Orthophosphate (R02239, EC 3.1.3.4). Catalysed by phospholipid phosphatase: 140322818, PLPP2 (140326285), PLPP1 (140334222), PLPP3 (140336335); phosphatidate phosphatase LPIN: 140325733, LPIN1 (140328147), LPIN2 (140330863).
(4) 1,2-Diacyl-sn-glycerol <=> Triacylglycerol. Triacylglycerol + CoA <=> 1,2-Diacyl-sn-glycerol + Acyl-CoA (R02251, EC 2.3.1.20). Catalysed by diacylglycerol O-acyltransferase 1: DGAT1 (140331854).

Proline metabolism (module M00972, complete in this genome):
(1) L-Ornithine <=> L-Glutamate 5-semialdehyde. L-Ornithine + 2-Oxoglutarate <=> L-Glutamate 5-semialdehyde + L-Glutamate (R00667, EC 2.6.1.13). Catalysed by ornithine--oxo-acid transaminase: OAT (140339381).
(2) L-Glutamate 5-semialdehyde <=> (S)-1-Pyrroline-5-carboxylate. L-Glutamate 5-semialdehyde <=> (S)-1-Pyrroline-5-carboxylate + H2O (R03314). Non-enzymatic.
(3) (S)-1-Pyrroline-5-carboxylate <=> L-Proline. L-Proline + NAD+ <=> (S)-1-Pyrroline-5-carboxylate + NADH + H+ (R01248, EC 1.5.1.2). Catalysed by pyrroline-5-carboxylate reductase: PYCR1 (140325522), PYCR3 (140330428). Alternatively: L-Proline + NADP+ <=> (S)-1-Pyrroline-5-carboxylate + NADPH + H+ (R01251, EC 1.5.1.2). Catalysed by pyrroline-5-carboxylate reductase: PYCR1, PYCR3.
(4) L-Proline <=> (S)-1-Pyrroline-5-carboxylate. L-Proline + Quinone <=> (S)-1-Pyrroline-5-carboxylate + Hydroquinone (R01253, EC 1.5.5.2). Catalysed by proline dehydrogenase: PRODH (140332727).

C19-Steroid hormone biosynthesis (androgen backdoor pathway), pregnenolone => androsterone => dihydrotestosterone (module M00977, complete in this genome):
(1) Pregnenolone <=> 17alpha-Hydroxypregnenolone. Reaction R03783.
(2) 17alpha-Hydroxypregnenolone <=> 17alpha-Hydroxyprogesterone. 17alpha-Hydroxypregnenolone + NAD+ <=> 17alpha-Hydroxyprogesterone + NADH + H+ (R03327, EC 1.1.1.145, 5.3.3.1). Catalysed by 3beta-hydroxy-Delta5-steroid dehydrogenase / steroid Delta-isomerase: 140321693.
(3) 17alpha-Hydroxyprogesterone <=> 5alpha-Pregnan-17alpha-ol-3,20-dione. 5alpha-Pregnan-17alpha-ol-3,20-dione + NADP+ <=> 17alpha-Hydroxyprogesterone + NADPH + H+ (R13215, EC 1.3.1.22). Catalysed by 3-oxo-5-alpha-steroid 4-dehydrogenase 1: SRD5A1 (140331125).
(4) 5alpha-Pregnan-17alpha-ol-3,20-dione <=> 5alpha-Pregnane-3alpha,17alpha-diol-20-one. Reaction R13216 or R13217.
(5) 5alpha-Pregnane-3alpha,17alpha-diol-20-one <=> Androsterone. Reaction R13218.
(6) Androsterone <=> Androstan-3alpha,17beta-diol. Androstan-3alpha,17beta-diol + NAD+ <=> Androsterone + NADH + H+ (R13039, EC 1.1.1.-). Catalysed by hydroxysteroid 17beta dehydrogenase 11: 140326695.
(7) Androstan-3alpha,17beta-diol <=> Dihydrotestosterone. Androstan-3alpha,17beta-diol + NAD+ <=> Dihydrotestosterone + NADH + H+ (R04330, EC 1.1.1.-). Catalysed by 11-cis-retinol dehydrogenase / 3alpha-hydroxysteroid dehydrogenase: RDH5 (140329014).

C21-Steroid hormone biosynthesis, progesterone => cortisol/cortisone (module M00109, complete in this genome):
(1) Progesterone <=> 17alpha-Hydroxyprogesterone. Reaction R02211.
(2) 17alpha-Hydroxyprogesterone <=> 11-Deoxycortisol. 17alpha-Hydroxyprogesterone + [Reduced NADPH---hemoprotein reductase] + Oxygen <=> 11-Deoxycortisol + [Oxidized NADPH---hemoprotein reductase] + H2O (R03326, EC 1.14.14.16). Catalysed by steroid 21-monooxygenase: CYP21A2 (140343838).
(3) 11-Deoxycortisol <=> Cortisol. 11-Deoxycortisol + 2 Reduced ferredoxin + Oxygen + 2 H+ <=> Cortisol + 2 Oxidized ferredoxin + H2O (R02843, EC 1.14.15.4). Catalysed by steroid 11beta-monooxygenase: 140330394.
(4) Cortisol <=> Cortisone. Cortisol + NADP+ <=> Cortisone + NADPH + H+ (R02836, EC 1.1.1.146). Catalysed by corticosteroid 11-beta-dehydrogenase isozyme 1: 140326275, 140333664, HSD11B1 (140340349).

Serine biosynthesis, glycerate-3P => serine (module M00020, complete in this genome):
(1) 3-Phospho-D-glycerate <=> 3-Phosphonooxypyruvate. 3-Phospho-D-glycerate + NAD+ <=> 3-Phosphonooxypyruvate + NADH + H+ (R01513, EC 1.1.1.95). Catalysed by D-3-phosphoglycerate dehydrogenase / 2-oxoglutarate reductase: PHGDH (140334662).
(2) 3-Phosphonooxypyruvate <=> O-Phospho-L-serine. O-Phospho-L-serine + 2-Oxoglutarate <=> 3-Phosphonooxypyruvate + L-Glutamate (R04173, EC 2.6.1.52). Catalysed by phosphoserine aminotransferase: PSAT1 (140325968).
(3) O-Phospho-L-serine <=> L-Serine. O-Phospho-L-serine + H2O <=> L-Serine + Orthophosphate (R00582, EC 3.1.3.3). Catalysed by phosphoserine phosphatase: PSPH (140326992).

GABA (gamma-Aminobutyrate) shunt (module M00027, complete in this genome):
(1) L-Glutamate <=> 4-Aminobutanoate. L-Glutamate <=> 4-Aminobutanoate + CO2 (R00261, EC 4.1.1.15). Catalysed by glutamate decarboxylase: GAD2 (140331577), 140332023, GAD1 (140335585).
(2) 4-Aminobutanoate <=> Succinate semialdehyde. 4-Aminobutanoate + 2-Oxoglutarate <=> Succinate semialdehyde + L-Glutamate (R01648, EC 2.6.1.19). Catalysed by 4-aminobutyrate aminotransferase / (S)-3-amino-2-methylpropionate transaminase: ABAT (140335899).
(3) Succinate semialdehyde <=> Succinate. Succinate semialdehyde + NAD+ + H2O <=> Succinate + NADH + H+ (R00713, EC 1.2.1.24). Catalysed by succinate-semialdehyde dehydrogenase: ALDH5A1 (140330969).

C10-C20 isoprenoid biosynthesis, non-plant eukaryotes (module M00367, complete in this genome):
(1) Dimethylallyl diphosphate + Isopentenyl diphosphate <=> Geranyl diphosphate. Dimethylallyl diphosphate + Isopentenyl diphosphate <=> Diphosphate + Geranyl diphosphate (R01658, EC 2.5.1.1). Catalysed by farnesyl diphosphate synthase: FDPS (140341866); geranylgeranyl diphosphate synthase, type III: GGPS1 (140329111).
(2) Geranyl diphosphate + Isopentenyl diphosphate <=> trans,trans-Farnesyl diphosphate. Geranyl diphosphate + Isopentenyl diphosphate <=> Diphosphate + trans,trans-Farnesyl diphosphate (R02003, EC 2.5.1.10). Catalysed by farnesyl diphosphate synthase: FDPS; geranylgeranyl diphosphate synthase, type III: GGPS1.
(3) trans,trans-Farnesyl diphosphate + Isopentenyl diphosphate <=> Geranylgeranyl diphosphate. trans,trans-Farnesyl diphosphate + Isopentenyl diphosphate <=> Diphosphate + Geranylgeranyl diphosphate (R02061, EC 2.5.1.29). Catalysed by geranylgeranyl diphosphate synthase, type III: GGPS1.

Inositol phosphate metabolism, Ins(1,3,4)P3 => phytate (module M00132, complete in this genome):
(1) 1D-myo-Inositol 1,3,4-trisphosphate <=> 1D-myo-Inositol 1,3,4,6-tetrakisphosphate. ATP + 1D-myo-Inositol 1,3,4-trisphosphate <=> ADP + 1D-myo-Inositol 1,3,4,6-tetrakisphosphate (R03429, EC 2.7.1.159). Catalysed by inositol-1,3,4-trisphosphate 5/6-kinase / inositol-tetrakisphosphate 1-kinase: ITPK1 (140342646), 140343239.
(2) 1D-myo-Inositol 1,3,4,6-tetrakisphosphate <=> 1D-myo-Inositol 1,3,4,5,6-pentakisphosphate. ATP + 1D-myo-Inositol 1,3,4,6-tetrakisphosphate <=> ADP + 1D-myo-Inositol 1,3,4,5,6-pentakisphosphate (R03478, EC 2.7.1.140). Catalysed by inositol-polyphosphate multikinase: IPMK (140340026).
(3) 1D-myo-Inositol 1,3,4,5,6-pentakisphosphate <=> Phytic acid. Phytic acid + ADP <=> 1D-myo-Inositol 1,3,4,5,6-pentakisphosphate + ATP (R05202, EC 2.7.1.158). Catalysed by inositol-pentakisphosphate 2-kinase: IPPK (140337496).

Glycosaminoglycan biosynthesis, chondroitin sulfate backbone (module M00058, complete in this genome):
(1) (Gal)2 (GlcA)1 (Xyl)1 (Ser)1 <=> (Gal)2 (GalNAc)1 (GlcA)1 (Xyl)1 (Ser)1. UDP-N-acetyl-D-galactosamine + G00157 <=> UDP + G00158 (R05929, EC 2.4.1.174). Catalysed by chondroitin sulfate N-acetylgalactosaminyltransferase 1/2: CSGALNACT1 (140326570), CSGALNACT2 (140339580).
(2) (Gal)2 (GalNAc)1 (GlcA)1 (Xyl)1 (Ser)1 <=> (Gal)2 (GalNAc)1 (GlcA)2 (Xyl)1 (Ser)1. UDP-D-glucuronate + G00158 <=> UDP + G00159 (R05931, EC 2.4.1.226). Catalysed by chondroitin polymerizing factor: CHPF (140335461); chondroitin polymerizing factor 2: 140331831; chondroitin sulfate synthase: CHSY1 (140324610), CHSY3 (140333959).
(3) (Gal)2 (GalNAc)1 (GlcA)2 (Xyl)1 (Ser)1 <=> (Gal)2 (GalNAc)2 (GlcA)2 (Xyl)1 (Ser)1. UDP-N-acetyl-D-galactosamine + G00159 <=> UDP + G00160 (R05932, EC 2.4.1.175). Catalysed by chondroitin polymerizing factor: CHPF; chondroitin sulfate synthase: CHSY1, CHSY3.

Creatine pathway (module M00047, complete in this genome):
(1) L-Arginine <=> Guanidinoacetate. L-Arginine + Glycine <=> L-Ornithine + Guanidinoacetate (R00565, EC 2.1.4.1). Catalysed by glycine amidinotransferase: GATM (140324502).
(2) Guanidinoacetate <=> Creatine. S-Adenosyl-L-methionine + Guanidinoacetate <=> S-Adenosyl-L-homocysteine + Creatine (R01883, EC 2.1.1.2). Catalysed by guanidinoacetate N-methyltransferase: 140321150, GAMT (140327724).
(3) Creatine <=> Phosphocreatine. ATP + Creatine <=> ADP + Phosphocreatine (R01881, EC 2.7.3.2). Catalysed by creatine kinase: CKMT1A (140324529), CKB (140341870).
(4) Phosphocreatine <=> Creatinine. Phosphocreatine <=> Creatinine + Orthophosphate (R07420). Non-enzymatic.

Proline biosynthesis, glutamate => proline (module M00015, complete in this genome):
(1) L-Glutamate <=> L-Glutamyl 5-phosphate. ATP + L-Glutamate <=> ADP + L-Glutamyl 5-phosphate (R00239, EC 2.7.2.11). Catalysed by delta-1-pyrroline-5-carboxylate synthetase: ALDH18A1 (140339304).
(2) L-Glutamyl 5-phosphate <=> L-Glutamate 5-semialdehyde. L-Glutamate 5-semialdehyde + Orthophosphate + NADP+ <=> L-Glutamyl 5-phosphate + NADPH + H+ (R03313, EC 1.2.1.41). Catalysed by delta-1-pyrroline-5-carboxylate synthetase: ALDH18A1.
(3) L-Glutamate 5-semialdehyde <=> (S)-1-Pyrroline-5-carboxylate. L-Glutamate 5-semialdehyde <=> (S)-1-Pyrroline-5-carboxylate + H2O (R03314). Non-enzymatic.
(4) (S)-1-Pyrroline-5-carboxylate <=> L-Proline. Reaction R01251 (PYCR1, PYCR3), as in step 3 of module M00972.

Acylglycerol degradation (module M00098, complete in this genome):
(1) Triacylglycerol <=> 1,2-Diacyl-sn-glycerol. Triacylglycerol + H2O <=> 1,2-Diacyl-sn-glycerol + Fatty acid (R02250, EC 3.1.1.3). Catalysed by bile salt-stimulated lipase: CEL (140343249), 140343340; patatin-like phospholipase domain-containing protein 3: 140323332; pancreatic lipase-related protein 1: 140339190; pancreatic lipase-related protein 2: 140339852; patatin-like phospholipase domain-containing protein 2: PNPLA2 (140337857); endothelial lipase: LIPG (140334236).
(2) 1,2-Diacyl-sn-glycerol <=> 1-Acylglycerol. 1,2-Diacyl-sn-glycerol + H2O <=> 1-Acylglycerol + Fatty acid (R02687, EC 3.1.1.3). Catalysed by bile salt-stimulated lipase: CEL, 140343340; patatin-like phospholipase domain-containing protein 3: 140323332; pancreatic lipase-related protein 1: 140339190; pancreatic lipase-related protein 2: 140339852; patatin-like phospholipase domain-containing protein 2: PNPLA2; endothelial lipase: LIPG.
(3) 1-Acylglycerol <=> Glycerol. 1-Acylglycerol + H2O <=> Glycerol + Fatty acid (R01351, EC 3.1.1.23). Catalysed by acylglycerol lipase: MGLL (140337039); abhydrolase domain-containing protein 16A: ABHD16A (140343121).

Betaine biosynthesis, choline => betaine (module M00555, complete in this genome):
(1) Choline <=> Betaine aldehyde. Choline + Acceptor <=> Betaine aldehyde + Reduced acceptor (R01025, EC 1.1.99.1). Catalysed by choline dehydrogenase: CHDH (140337280).
(2) Betaine aldehyde <=> Betaine. Betaine aldehyde + NAD+ + H2O <=> Betaine + NADH + 2 H+ (R02565, EC 1.2.1.8). Catalysed by aldehyde dehydrogenase family 7 member A1: ALDH7A1. Alternatively: Betaine aldehyde + NADP+ + H2O <=> Betaine + NADPH + 2 H+ (R02566, EC 1.2.1.8). Catalysed by aldehyde dehydrogenase family 7 member A1: ALDH7A1.

Galactose degradation, Leloir pathway, galactose => alpha-D-glucose-1P (module M00632, complete in this genome):
(1) D-Galactose <=> alpha-D-Galactose (R10619, EC 5.1.3.3). Catalysed by aldose 1-epimerase: GALM (140329060).
(2) alpha-D-Galactose <=> alpha-D-Galactose 1-phosphate. ATP + alpha-D-Galactose <=> ADP + alpha-D-Galactose 1-phosphate (R01092, EC 2.7.1.6). Catalysed by galactokinase: GALK1 (140325838).
(3) alpha-D-Galactose 1-phosphate + UDP-glucose <=> UDP-alpha-D-galactose + D-Glucose 1-phosphate. Reaction R00955.
(4) UDP-alpha-D-galactose <=> UDP-glucose. UDP-glucose <=> UDP-alpha-D-galactose (R00291, EC 5.1.3.2). Catalysed by UDP-glucose 4-epimerase: GALE (140335230).

Glycosphingolipid biosynthesis, ganglio series, LacCer => GT3 (module M00069, complete in this genome):
(1) Lactosylceramide <=> GM3. CMP-N-acetylneuraminate + Lactosylceramide <=> CMP + GM3 (R05937, EC 2.4.3.9). Catalysed by lactosylceramide alpha-2,3-sialyltransferase (sialyltransferase 9): ST3GAL5 (140327261).
(2) GM3 <=> GD3. CMP-N-acetylneuraminate + GM3 <=> CMP + GD3 (R05940, EC 2.4.3.8). Catalysed by alpha-N-acetylneuraminate alpha-2,8-sialyltransferase (sialyltransferase 8A): ST8SIA1 (140323127).
(3) GD3 <=> GT3. CMP-N-acetylneuraminate + GD3 <=> CMP + GT3 (R05947, EC 2.4.3.8). Catalysed by alpha-N-acetyl-neuraminate alpha-2,8-sialyltransferase (sialyltransferase 8E): 140322696, ST8SIA5 (140332270); alpha-N-acetylneuraminate alpha-2,8-sialyltransferase (sialyltransferase 8A): ST8SIA1.

Phosphatidylcholine (PC) biosynthesis, choline => PC (module M00090, complete in this genome):
(1) Choline <=> Choline phosphate. ATP + Choline <=> ADP + Choline phosphate (R01021, EC 2.7.1.32). Catalysed by choline/ethanolamine kinase: CHKB (140324266), 140337580.
(2) Choline phosphate <=> CDP-choline. CTP + Choline phosphate <=> Diphosphate + CDP-choline (R01890, EC 2.7.7.15). Catalysed by choline-phosphate cytidylyltransferase: PCYT1A (140328566), PCYT1B (140341930).
(3) CDP-choline <=> Phosphatidylcholine. CDP-choline + 1,2-Diacyl-sn-glycerol <=> CMP + Phosphatidylcholine (R01321, EC 2.7.8.2). Catalysed by choline/ethanolamine phosphotransferase: CEPT1 (140339535).

Phosphatidylcholine (PC) biosynthesis, PE => PC (module M00091, complete in this genome):
(1) Phosphatidylethanolamine <=> Phosphatidyl-N-methylethanolamine. S-Adenosyl-L-methionine + Phosphatidylethanolamine <=> S-Adenosyl-L-homocysteine + Phosphatidyl-N-methylethanolamine (R02056, EC 2.1.1.17). Catalysed by phosphatidylethanolamine/phosphatidyl-N-methylethanolamine N-methyltransferase: PEMT (140335062).
(2) Phosphatidyl-N-methylethanolamine <=> Phosphatidyl-N-dimethylethanolamine. S-Adenosyl-L-methionine + Phosphatidyl-N-methylethanolamine <=> S-Adenosyl-L-homocysteine + Phosphatidyl-N-dimethylethanolamine (R03424, EC 2.1.1.71). Catalysed by phosphatidylethanolamine/phosphatidyl-N-methylethanolamine N-methyltransferase: PEMT.
(3) Phosphatidyl-N-dimethylethanolamine <=> Phosphatidylcholine. S-Adenosyl-L-methionine + Phosphatidyl-N-dimethylethanolamine <=> S-Adenosyl-L-homocysteine + Phosphatidylcholine (R01320, EC 2.1.1.71). Catalysed by phosphatidylethanolamine/phosphatidyl-N-methylethanolamine N-methyltransferase: PEMT.

Lipoic acid biosynthesis, animals and bacteria, octanoyl-ACP => dihydrolipoyl-H => dihydrolipoyl-E2 (module M00883, complete in this genome):
(1) Octanoyl-[acp] <=> [Glycine cleavage system H]-N6-octanoyl-L-lysine. Octanoyl-[acp] + Glycine cleavage system H <=> [Glycine cleavage system H]-N6-octanoyl-L-lysine + Acyl-carrier protein (R12428, EC 2.3.1.181). Catalysed by lipoyl(octanoyl) transferase 2: 140323603.
(2) [Glycine cleavage system H]-N6-octanoyl-L-lysine <=> Dihydrolipoylprotein. [Glycine cleavage system H]-N6-octanoyl-L-lysine + [Fe-S] cluster scaffold protein carrying a [4Fe-4S]2+ cluster + 2 S-Adenosyl-L-methionine + 2 Reduced [2Fe-2S] ferredoxin + 8 H+ <=> Dihydrolipoylprotein + [Fe-S] cluster scaffold protein + 2 Hydrogen sulfide + 4 Fe2+ + 2 L-Methionine + 2 5'-Deoxyadenosine + 2 Oxidized [2Fe-2S] ferredoxin (R12424, EC 2.8.1.8). Catalysed by lipoyl synthase: LIAS (140327115).
(3) Dihydrolipoylprotein <=> Enzyme N6-(dihydrolipoyl)lysine. Dihydrolipoylprotein + Lipoyl-carrier protein E2 <=> Glycine cleavage system H + Enzyme N6-(dihydrolipoyl)lysine (R12432, EC 2.3.1.204). Catalysed by lipoyltransferase 1: LIPT1 (140321855).

UDP-GlcNAc biosynthesis, eukaryotes, Fru-6P => UDP-GlcNAc (module M00892, complete in this genome):
(1) D-Fructose 6-phosphate <=> D-Glucosamine 6-phosphate. Reaction R00768.
(2) D-Glucosamine 6-phosphate <=> N-Acetyl-D-glucosamine 6-phosphate. Acetyl-CoA + D-Glucosamine 6-phosphate <=> CoA + N-Acetyl-D-glucosamine 6-phosphate (R02058, EC 2.3.1.4). Catalysed by glucosamine-phosphate N-acetyltransferase: GNPNAT1 (140342217).
(3) N-Acetyl-D-glucosamine 6-phosphate <=> N-Acetyl-alpha-D-glucosamine 1-phosphate (R08193, EC 5.4.2.3). Catalysed by phosphoacetylglucosamine mutase: PGM3 (140328756).
(4) N-Acetyl-alpha-D-glucosamine 1-phosphate <=> UDP-N-acetyl-alpha-D-glucosamine. UTP + N-Acetyl-alpha-D-glucosamine 1-phosphate <=> Diphosphate + UDP-N-acetyl-alpha-D-glucosamine (R00416, EC 2.7.7.23). Catalysed by UDP-N-acetylglucosamine/UDP-N-acetylgalactosamine diphosphorylase: UAP1 (140336693), UAP1L1 (140344521).

Betaine metabolism, animals, betaine => glycine (module M00974, complete in this genome):
(1) Betaine <=> N,N-Dimethylglycine. Betaine + L-Homocysteine <=> N,N-Dimethylglycine + L-Methionine (R02821, EC 2.1.1.5). Catalysed by betaine-homocysteine S-methyltransferase: 140334157.
(2) N,N-Dimethylglycine <=> Sarcosine. N,N-Dimethylglycine + Tetrahydrofolate + Electron-transferring flavoprotein <=> Sarcosine + 5,10-Methylenetetrahydrofolate + Reduced electron-transferring flavoprotein (R01565, EC 1.5.8.4). Catalysed by dimethylglycine dehydrogenase: DMGDH (140334156).
(3) Sarcosine <=> Glycine. Sarcosine + Tetrahydrofolate + Electron-transferring flavoprotein <=> Glycine + 5,10-Methylenetetrahydrofolate + Reduced electron-transferring flavoprotein (R00611, EC 1.5.8.3). Catalysed by sarcosine dehydrogenase: SARDH (140344190).

GDP-Man biosynthesis, Man => GDP-Man (module M01015, complete in this genome):
(1) D-Mannose <=> D-Mannose 6-phosphate. ATP + D-Mannose <=> ADP + D-Mannose 6-phosphate (R01326, EC 2.7.1.1). Catalysed by hexokinase: 140324715.
(2) D-Mannose 6-phosphate <=> D-Mannose 1-phosphate (R01818, EC 5.4.2.8). Catalysed by phosphomannomutase: PMM2 (140335905), PMM1 (140336824).
(3) D-Mannose 1-phosphate <=> GDP-mannose. GTP + D-Mannose 1-phosphate <=> Diphosphate + GDP-mannose (R00885, EC 2.7.7.13). Catalysed by mannose-1-phosphate guanylyltransferase: GMPPA (140335436), GMPPB (140336881).

C19-Steroid hormone biosynthesis, pregnenolone => testosterone => dihydrotestosterone (module M00976, complete in this genome):
(1) Pregnenolone <=> 17alpha-Hydroxypregnenolone. Reaction R03783.
(2) 17alpha-Hydroxypregnenolone <=> Dehydroepiandrosterone. Reaction R08517.
(3) Dehydroepiandrosterone <=> Androstenedione. Dehydroepiandrosterone + NAD+ <=> Androstenedione + NADH + H+ (R01837, EC 1.1.1.145, 5.3.3.1). Catalysed by 3beta-hydroxy-Delta5-steroid dehydrogenase / steroid Delta-isomerase: 140321693.
(4) Androstenedione <=> Testosterone. Testosterone + NAD+ <=> Androstenedione + NADH + H+ (R01836, EC 1.1.1.239). Catalysed by 17beta-estradiol 17-dehydrogenase / 3alpha(17beta)-hydroxysteroid dehydrogenase (NAD+): HSD17B2 (140338334); 17beta-estradiol 17-dehydrogenase / 3alpha(17beta)-hydroxysteroid dehydrogenase (NAD+) / 3-oxoacyl-[acyl-carrier protein] reductase alpha subunit: HSD17B8 (140343432).
(5) Testosterone <=> Dihydrotestosterone. Dihydrotestosterone + NADP+ <=> Testosterone + NADPH + H+ (R02497, EC 1.3.1.22). Catalysed by 3-oxo-5-alpha-steroid 4-dehydrogenase 1: SRD5A1; 3-oxo-5-alpha-steroid 4-dehydrogenase 2: SRD5A2 (140330119); 3-oxo-5-alpha-steroid 4-dehydrogenase 3 / polyprenol reductase: SRD5A3 (140327064).

Lactosylceramide biosynthesis (module M00066, complete in this genome):
(1) N-Acylsphingosine <=> Glucosylceramide. UDP-glucose + N-Acylsphingosine <=> UDP + Glucosylceramide (R01497, EC 2.4.1.80). Catalysed by ceramide glucosyltransferase: UGCG (140326158).
(2) Glucosylceramide <=> Lactosylceramide. Glucosylceramide + UDP-alpha-D-galactose <=> Lactosylceramide + UDP (R03354, EC 2.4.1.274). Catalysed by beta-1,4-galactosyltransferase 6: B4GALT6 (140330818); beta-1,4-galactosyltransferase 5: B4GALT5 (140325424).

Glycosaminoglycan biosynthesis, heparan sulfate backbone (module M00059, complete in this genome):
(1) (Gal)2 (GlcA)1 (Xyl)1 (Ser)1 <=> (Gal)2 (GlcA)1 (GlcNAc)1 (Xyl)1 (Ser)1. UDP-N-acetyl-D-glucosamine + G00157 <=> UDP + G00162 (R05930, EC 2.4.1.223). Catalysed by alpha-1,4-N-acetylglucosaminyltransferase EXTL2: EXTL2 (140336710).
(2) (Gal)2 (GlcA)1 (GlcNAc)1 (Xyl)1 (Ser)1 <=> (Gal)2 (GlcA)2 (GlcNAc)1 (Xyl)1 (Ser)1. UDP-D-glucuronate + G00162 <=> UDP + G00163 (R05935, EC 2.4.1.225). Catalysed by glucuronyl/N-acetylglucosaminyl transferase EXT1: EXT1 (140330538); glucuronyl/N-acetylglucosaminyl transferase EXT2: EXT2 (140338114).
(3) (Gal)2 (GlcA)2 (GlcNAc)1 (Xyl)1 (Ser)1 <=> (Gal)2 (GlcA)2 (GlcNAc)2 (Xyl)1 (Ser)1. Reaction R05936.

Glutathione biosynthesis, glutamate => glutathione (module M00118, complete in this genome):
(1) L-Glutamate <=> gamma-L-Glutamyl-L-cysteine. ATP + L-Glutamate + L-Cysteine <=> ADP + Orthophosphate + gamma-L-Glutamyl-L-cysteine (R00894, EC 6.3.2.2). Catalysed by glutamate---cysteine ligase catalytic subunit: GCLC (140328674); glutamate---cysteine ligase regulatory subunit: GCLM (140336625).
(2) gamma-L-Glutamyl-L-cysteine <=> Glutathione. ATP + gamma-L-Glutamyl-L-cysteine + Glycine <=> ADP + Orthophosphate + Glutathione (R00497, EC 6.3.2.3). Catalysed by glutathione synthase: GSS (140325374).

Sphingosine degradation (module M00100, complete in this genome):
(1) Sphingosine <=> Sphingosine 1-phosphate. Sphingosine + ATP <=> Sphingosine 1-phosphate + ADP (R01926, EC 2.7.1.91). Catalysed by sphingosine kinase: SPHK1 (140325820), SPHK2 (140341367).
(2) Sphingosine 1-phosphate <=> Ethanolamine phosphate. Sphingosine 1-phosphate <=> Ethanolamine phosphate + Hexadecenal (R06516, EC 4.1.2.27). Catalysed by sphinganine-1-phosphate aldolase: SGPL1 (140340023).

Glycosphingolipid biosynthesis, lacto-series, LacCer => Lc4Cer (module M00070, complete in this genome):
(1) Lactosylceramide <=> Lc3Cer. UDP-N-acetyl-D-glucosamine + Lactosylceramide <=> UDP + Lc3Cer (R05971, EC 2.4.1.206). Catalysed by beta-1,3-N-acetylglucosaminyltransferase 5: B3GNT5 (140328510).
(2) Lc3Cer <=> Lc4Cer. UDP-D-galactose + Lc3Cer <=> UDP + Lc4Cer (R06006, EC 2.4.1.86). Catalysed by beta-1,3-galactosyltransferase 1: B3GALT1 (140321182); beta-1,3-galactosyltransferase 2: 140336759, 140340633.

Phosphatidylethanolamine (PE) biosynthesis, ethanolamine => PE (module M00092, complete in this genome):
(1) Ethanolamine <=> Ethanolamine phosphate. ATP + Ethanolamine <=> ADP + Ethanolamine phosphate (R01468, EC 2.7.1.82). Catalysed by ethanolamine kinase: ETNK1 (140323132); choline/ethanolamine kinase: CHKB, 140337580.
(2) Ethanolamine phosphate <=> CDP-ethanolamine. Reaction R02038.
(3) CDP-ethanolamine <=> Phosphatidylethanolamine. CDP-ethanolamine + 1,2-Diacyl-sn-glycerol <=> CMP + Phosphatidylethanolamine (R02057, EC 2.7.8.1). Catalysed by ethanolaminephosphotransferase: SELENOI (140327997), 140330803; choline/ethanolamine phosphotransferase: CEPT1.

Glycogen degradation, glycogen => glucose-6P (module M00855, complete in this genome):
(1) Starch <=> D-Glucose 1-phosphate. Starch + Orthophosphate <=> Amylose + D-Glucose 1-phosphate (R02111, EC 2.4.1.1). Catalysed by glycogen phosphorylase: PYGB (140329261), PYGM (140338514), PYGL (140342308); glycogen debranching enzyme: AGL (140336695).
(2) D-Glucose 1-phosphate <=> D-Glucose 6-phosphate (R08639, EC 5.4.2.2). Catalysed by phosphoglucomutase: PGM1 (140336362).

GDP-L-Fuc biosynthesis, GDP-Man => GDP-L-Fuc (module M01016, complete in this genome):
(1) GDP-mannose <=> GDP-4-dehydro-6-deoxy-D-mannose. GDP-mannose <=> GDP-4-dehydro-6-deoxy-D-mannose + H2O (R00888, EC 4.2.1.47). Catalysed by GDPmannose 4,6-dehydratase: GMDS (140331079).
(2) GDP-4-dehydro-6-deoxy-D-mannose <=> GDP-L-fucose. GDP-L-fucose + NADP+ <=> GDP-4-dehydro-6-deoxy-D-mannose + NADPH + H+ (R05692, EC 1.1.1.271). Catalysed by GDP-L-fucose synthase: GFUS (140330429).

O-glycan biosynthesis, mannose type (core M3) (module M00872, partly present):
(1) Dolichyl phosphate D-mannose + [Protein]-L-serine <=> (Man)1 (Ser/Thr)1. Dolichyl phosphate D-mannose + [Protein]-L-serine <=> Dolichyl phosphate + G13027 (R07620, EC 2.4.1.109). Catalysed by dolichyl-phosphate-mannose-protein mannosyltransferase: POMT2 (140342274), POMT1 (140343394).
(2) (Man)1 (Ser/Thr)1 <=> (GlcNAc)1 (Man)1 (Ser/Thr)1. UDP-N-acetyl-D-glucosamine + G13027 <=> UDP + G13087 (R11407, EC 2.4.1.312). Catalysed by protein O-mannose beta-1,4-N-acetylglucosaminyltransferase: POMGNT2 (140331376).
(3) (GlcNAc)1 (Man)1 (Ser/Thr)1 <=> O-mannose core M3. G13087 + UDP-N-acetyl-D-galactosamine <=> O-mannose core M3 + UDP (R12292, EC 2.4.1.313). Catalysed by beta-1,3-N-acetylgalactosaminyltransferase 2: B3GALNT2 (140332340).
(4) O-mannose core M3 <=> Phospho-core M3. O-mannose core M3 + ATP <=> Phospho-core M3 + ADP (R12293, EC 2.7.1.183). Catalysed by glycoprotein-mannosyl O6-kinase: POMK (140323558).
(5) New starting compound: CTP + D-Ribitol 5-phosphate <=> CDP-ribitol. Reaction R02921.
(6) CDP-ribitol + Phospho-core M3 <=> (GalNAc)1 (GlcNAc)1 (Man)1 (Rib-ol)1 (P)2 (Ser/Thr)1. Phospho-core M3 + CDP-ribitol <=> G13093 + CMP (R12294, EC 2.7.8.-). Catalysed by fukutin: FKTN (140326075).
(7) (GalNAc)1 (GlcNAc)1 (Man)1 (Rib-ol)1 (P)2 (Ser/Thr)1 <=> (GalNAc)1 (GlcNAc)1 (Man)1 (Rib-ol)2 (P)3 (Ser/Thr)1. G13093 + CDP-ribitol <=> G13094 + CMP (R12295, EC 2.7.8.-). Catalysed by fukutin-related protein: FKRP (140343275).
(8) (GalNAc)1 (GlcNAc)1 (Man)1 (Rib-ol)2 (P)3 (Ser/Thr)1 <=> (GalNAc)1 (GlcNAc)1 (Man)1 (Rib-ol)2 (Xyl)1 (P)3 (Ser/Thr)1. UDP-D-xylose + G13094 <=> UDP + G13095 (R12244, EC 2.4.2.61). Catalysed by alpha-dystroglycan beta1,4-xylosyltransferase: RXYLT1 (140323883).
(9) (GalNAc)1 (GlcNAc)1 (Man)1 (Rib-ol)2 (Xyl)1 (P)3 (Ser/Thr)1 <=> (GalNAc)1 (GlcA)1 (GlcNAc)1 (Man)1 (Rib-ol)2 (Xyl)1 (P)3 (Ser/Thr)1. G13095 + UDP-D-glucuronate <=> G13096 + UDP (R12296, EC 2.4.1.-). Catalysed by beta-1,4-glucuronyltransferase 1: B4GAT1 (140338695).
(10) (GalNAc)1 (GlcA)1 (GlcNAc)1 (Man)1 (Rib-ol)2 (Xyl)1 (P)3 (Ser/Thr)1 <=> (GalNAc)1 (GlcA)1 (GlcNAc)1 (Man)1 (Rib-ol)2 (Xyl)2 (P)3 (Ser/Thr)1. G13096 + UDP-D-xylose <=> G13097 + UDP (R12297, EC 2.4.2.-). Catalysed by glycosyltransferase-like protein LARGE: LARGE1 (140323255), LARGE2 (140338034).
(11) (GalNAc)1 (GlcA)1 (GlcNAc)1 (Man)1 (Rib-ol)2 (Xyl)2 (P)3 (Ser/Thr)1 <=> (GalNAc)1 (GlcA)2 (GlcNAc)1 (Man)1 (Rib-ol)2 (Xyl)2 (P)3 (Ser/Thr)1. G13097 + UDP-D-glucuronate <=> G13098 + UDP (R12298, EC 2.4.1.-). Catalysed by glycosyltransferase-like protein LARGE: LARGE1, LARGE2.

Methionine salvage pathway (module M00034, partly present):
(1) L-Methionine <=> S-Adenosyl-L-methionine. Reaction R00177 (MAT2B, MAT2A, MAT1A), as in step 1 of module M00035.
(2) S-Adenosyl-L-methionine <=> S-Adenosylmethioninamine. S-Adenosyl-L-methionine + H+ <=> S-Adenosylmethioninamine + CO2 (R00178, EC 4.1.1.50). Catalysed by S-adenosylmethionine decarboxylase: AMD1 (140328872).
